Arginine and Proline Metabolism in Escherichia coli (genome 562.28435)
Subsystem of BiGGr 562_28435, a genome-scale metabolic model of Escherichia coli (genome 562.28435). It holds 39 reactions and 40 genes.

1. acetylornithine deacetylase, EC 3.5.1.14, 3.5.1.16
   N(2)-acetyl-L-ornithine + H2O -> acetate + L-ornithinium(1+)  (cytosol)
   Genes: DFLGBDMJ_02112
   Rhea 15941

2. ornithine carbamoyltransferase
   carbamoyl phosphate(2-) + L-ornithinium(1+) <-> L-citrulline + hydron + phosphate  (cytosol)
   Genes: DFLGBDMJ_01809 or DFLGBDMJ_01809
   Rhea 19513

3. argininosuccinate synthase, EC 6.3.4.5
   L-aspartate(1-) + ATP(4-) + L-citrulline -> adenosine 5'-monophosphate(2-) + (N(omega)-L-arginino)succinate(1-) + hydron + diphosphate(3-)  (cytosol)
   Genes: DFLGBDMJ_02905
   Rhea 10932

4. argininosuccinate lyase, EC 4.3.2.1
   (N(omega)-L-arginino)succinate(1-) <-> L-argininium(1+) + fumarate(2-)  (cytosol)
   Genes: DFLGBDMJ_02109
   Rhea 24020

5. arginine decarboxylase, EC 4.1.1.19
   L-argininium(1+) + hydron -> agmatinium(2+) + CO2  (cytosol)
   Genes: DFLGBDMJ_01942
   Rhea 17641

6. agmatinase, EC 3.5.3.11
   agmatinium(2+) + H2O -> 1,4-butanediammonium + carbamimidic acid  (cytosol)
   Genes: DFLGBDMJ_03135
   Rhea 13929

7. Putrescine Transaminase, EC 2.6.1.29, 2.6.1.82
   2-oxoglutarate(2-) + 1,4-butanediammonium -> 4-ammoniobutanal + L-glutamate(1-)  (cytosol)
   Genes: DFLGBDMJ_03001
   Rhea 23816

8. Aminobutyraldehyde dehydrogenase, EC 1.2.1.-, 1.2.1.19, 1.2.1.3
   4-ammoniobutanal + H2O + NAD(1-) -> gamma-aminobutyric acid + 2 hydron + NADH(2-)  (cytosol)
   Genes: DFLGBDMJ_04692
   Rhea 19105

9. 4-aminobutyrate transaminase, EC 2.6.1.19
   gamma-aminobutyric acid + 2-oxoglutarate(2-) -> L-glutamate(1-) + 4-oxobutanoate  (cytosol)
   Genes: DFLGBDMJ_03419 or DFLGBDMJ_04817
   Rhea 23352

10. acetylornithine transaminase, EC 2.6.1.11
   N(2)-acetyl-L-ornithine + 2-oxoglutarate(2-) <-> 2-acetamido-5-oxopentanoate + L-glutamate(1-)  (cytosol)
   Genes: DFLGBDMJ_04364 or DFLGBDMJ_02716 or DFLGBDMJ_03419 or DFLGBDMJ_04817
   Rhea 18049

11. N-acetyl-g-glutamyl-phosphate reductase, EC 1.2.1.38
   2-acetamido-5-oxopentanoate + NADP(3-) + phosphate <-> N-acetyl-L-gamma-glutamyl phosphate(3-) + hydron + NADPH(4-)  (cytosol)
   Genes: DFLGBDMJ_02111
   Rhea 21588

12. glutamate-5-semialdehyde dehydrogenase, EC 1.2.1.41
   L-gamma-glutamyl phosphate(2-) + hydron + NADPH(4-) -> L-glutamic 5-semialdehyde zwitterion + NADP(3-) + phosphate  (cytosol)
   Genes: DFLGBDMJ_01429
   Rhea 19541

13. L-glutamate 5-semialdehyde dehydratase (spontaneous)
   L-glutamic 5-semialdehyde zwitterion -> H2O + hydron + (S)-1-pyrroline-5-carboxylate  (cytosol)
   Genes: GAP
   Rhea 28234

14. adenosylmethionine decarboxylase, EC 4.1.1.50
   (S)-S-adenosyl-L-methionine + hydron -> S-adenosylmethioninaminium + CO2  (cytosol)
   Genes: DFLGBDMJ_01562

15. spermidine synthase, EC 2.5.1.16
   S-adenosylmethioninaminium + 1,4-butanediammonium -> 5'-S-methyl-5'-thioadenosine + hydron + spermidine(3+)  (cytosol)
   Genes: DFLGBDMJ_01561
   Rhea 12721

16. methylthioadenosine nucleosidase, EC 3.2.2.16, 3.2.2.9
   5'-S-methyl-5'-thioadenosine + H2O -> S-methyl-5-thio-D-ribofuranose + adenine  (cytosol)
   Genes: DFLGBDMJ_01522
   Rhea 13617

17. pyrroline-5-carboxylate reductase, EC 1.5.1.2
   2 hydron + NADPH(4-) + (S)-1-pyrroline-5-carboxylate -> NADP(3-) + L-proline  (cytosol)
   Genes: DFLGBDMJ_01290
   Rhea 14109

18. succinate-semialdehyde dehydrogenase (NADP), EC 1.2.1.16, 1.2.1.79
   H2O + NADP(3-) + 4-oxobutanoate -> 2 hydron + NADPH(4-) + succinate(2-)  (cytosol)
   Genes: DFLGBDMJ_04599 or DFLGBDMJ_03420
   Rhea 13213

19. Succinylarginine dihydrolase, EC 3.5.3.23
   2 H2O + 2 hydron + N(2)-(3-carboxylatopropionyl)-L-arginine(1-) -> CO2 + 2 ammonium + N(2)-succinyl-L-ornithinate(1-)  (cytosol)
   Genes: DFLGBDMJ_04367
   Rhea 19533

20. Succinylornithine transaminase, EC 2.6.1.81
   2-oxoglutarate(2-) + N(2)-succinyl-L-ornithinate(1-) -> L-glutamate(1-) + N-succinyl-L-glutamic 5-semialdehyde(2-)  (cytosol)
   Genes: DFLGBDMJ_04364
   Rhea 16953

21. glutamate 5-kinase, EC 2.7.2.11
   ATP(4-) + L-glutamate(1-) -> ADP(3-) + L-gamma-glutamyl phosphate(2-)  (cytosol)
   Genes: DFLGBDMJ_01430
   Rhea 14877

22. N-acetylglutamate synthase, EC 2.3.1.1
   acetyl-CoA(4-) + L-glutamate(1-) -> N-acetyl-L-glutamate(2-) + coenzyme A(4-) + hydron  (cytosol)
   Genes: DFLGBDMJ_03263
   Rhea 24292

23. acetylglutamate kinase, EC 2.7.2.8
   N-acetyl-L-glutamate(2-) + ATP(4-) -> N-acetyl-L-gamma-glutamyl phosphate(3-) + ADP(3-)  (cytosol)
   Genes: DFLGBDMJ_02110
   Rhea 14629

24. Ornithine Decarboxylase, EC 4.1.1.17
   hydron + L-ornithinium(1+) -> CO2 + 1,4-butanediammonium  (cytosol)
   Genes: DFLGBDMJ_03109 or DFLGBDMJ_01018
   Rhea 22964

25. Gamma-hydroxybutyrate dehydrogenase (NADH)
   hydron + NADH(2-) + 4-oxobutanoate <-> Gamma-hydroxybutyrate + NAD(1-)  (cytosol)
   Genes: GAP

26. succinate-semialdehyde dehydrogenase (NAD), EC 1.2.1.16, 1.2.1.24
   H2O + NAD(1-) + 4-oxobutanoate -> 2 hydron + NADH(2-) + succinate(2-)  (cytosol)
   Genes: DFLGBDMJ_04599
   Rhea 13217

27. 1-pyrroline-5-carboxylate dehydrogenase, EC 1.2.1.88, 1.5.1.12
   2 H2O + NAD(1-) + (S)-1-pyrroline-5-carboxylate -> L-glutamate(1-) + hydron + NADH(2-)  (cytosol)
   Genes: DFLGBDMJ_00642
   Rhea 16417

28. Succinylglutamic semialdehyde dehydrogenase, EC 1.2.1.71
   H2O + NAD(1-) + N-succinyl-L-glutamic 5-semialdehyde(2-) -> 2 hydron + NADH(2-) + N-(3-carboxylatopropanoyl)-L-glutamate(3-)  (cytosol)
   Genes: DFLGBDMJ_04366
   Rhea 10812

29. Succinylglutamate desuccinylase, EC 3.5.1.96
   H2O + N-(3-carboxylatopropanoyl)-L-glutamate(3-) -> L-glutamate(1-) + succinate(2-)  (cytosol)
   Genes: DFLGBDMJ_04368
   Rhea 15169

30. Proline dehydrogenase (q8)
   L-proline + ubiquinone-8 -> hydron + (S)-1-pyrroline-5-carboxylate + ubiquinol-8  (cytosol)
   Genes: DFLGBDMJ_00642

31. Glutathionylspermidine synthetase, EC 6.3.1.8, 6.3.1.9
   ATP(4-) + glutathionate(1-) + spermidine(3+) -> ADP(3-) + glutathionylspermidinium(2+) + hydron + phosphate  (cytosol)
   Genes: DFLGBDMJ_03081
   Rhea 21272

32. Glutathionylspermidine amidase, EC 3.5.1.-, 3.5.1.78
   glutathionylspermidinium(2+) + H2O -> glutathionate(1-) + spermidine(3+)  (cytosol)
   Genes: DFLGBDMJ_03081
   Rhea 17173

33. Spermidine acetyltransferase, EC 2.3.1.57
   acetyl-CoA(4-) + spermidine(3+) -> N(1)-acetylspermidinium(2+) + coenzyme A(4-) + hydron  (cytosol)
   Genes: DFLGBDMJ_04530
   Rhea 28150

34. Spermidine acetyltransferase (N8), EC 2.3.1.57, 2.6.1.29
   acetyl-CoA(4-) + spermidine(3+) -> coenzyme A(4-) + hydron + N(8)-acetylspermidinium(2+)  (cytosol)
   Genes: DFLGBDMJ_04530
   Rhea 28270

35. aminopropylcadaverine synthase, EC 2.5.1, 2.5.1.16
   cadaverine(2+) + S-adenosylmethioninaminium -> 5'-S-methyl-5'-thioadenosine + hydron + aminopropylcadaverine(3+)  (cytosol)
   Genes: DFLGBDMJ_01561
   Rhea 33387

36. Arginine succinyltransferase, EC 2.3.1.109
   L-argininium(1+) + succinyl-CoA(5-) -> coenzyme A(4-) + hydron + N(2)-(3-carboxylatopropionyl)-L-arginine(1-)  (cytosol)
   Genes: DFLGBDMJ_04365
   Rhea 15185

37. carbamoyl-phosphate synthase (glutamine-hydrolysing), EC 6.3.5.5
   2 ATP(4-) + L-glutamine + hydrogencarbonate + H2O -> 2 ADP(3-) + carbamoyl phosphate(2-) + L-glutamate(1-) + 2 hydron + phosphate  (cytosol)
   Genes: DFLGBDMJ_01647 and DFLGBDMJ_01646
   Rhea 18633

38. arginine decarboxylase, EC 4.1.1.19
   L-argininium(1+) + hydron -> agmatinium(2+) + CO2  (periplasm)
   Genes: DFLGBDMJ_03134
   Rhea 17641

39. aminopeptidase (pro-gly)
   H2O + L-prolinylglycine zwitterion -> glycine + L-proline  (cytosol)
   Genes: DFLGBDMJ_03596 or DFLGBDMJ_00726 or DFLGBDMJ_01800 or DFLGBDMJ_01435
   Rhea 28799